PlantCoreMetabolism v1.3.0 (NAMlab/PlantEd): superpathwayofglyoxylatecycle, TCAcyclevariationIII(eukaryotic), TCAcyclevariationIV
Organism: an organism or community that the file does not name
6 reactions.

reaction | equation | compartment | EC | gene rule | PMID
FUMHYDR_RXN_m_root: FUMHYDR-RXN:Fumarate hydratase | FUM + H2O ⇌ MAL | mitochondrion | 4.2.1.2 | - | -
FUMHYDR_RXN_c_root: FUMHYDR-RXN:Fumarate hydratase | H2O + FUM ⇌ MAL | cytoplasm | 4.2.1.2 | - | -
FUMHYDR_RXN_m_stem: FUMHYDR-RXN:Fumarate hydratase | FUM + H2O ⇌ MAL | mitochondrion | 4.2.1.2 | - | -
FUMHYDR_RXN_c_stem: FUMHYDR-RXN:Fumarate hydratase | FUM + H2O ⇌ MAL | cytoplasm | 4.2.1.2 | - | -
FUMHYDR_RXN_m_leaf: FUMHYDR-RXN:Fumarate hydratase | FUM + H2O ⇌ MAL | mitochondrion | 4.2.1.2 | - | -
FUMHYDR_RXN_c_leaf: FUMHYDR-RXN:Fumarate hydratase | FUM + H2O ⇌ MAL | cytoplasm | 4.2.1.2 | - | -